Selenoamino acid metabolism in Escherichia coli O104 H4 str 2009EL 2071
Subsystem of AGORA2 Escherichia coli O104 H4 str 2009EL 2071, a genome-scale metabolic model of Escherichia coli O104 H4 str 2009EL 2071, version 2.01. It holds 3 reactions and 5 genes.

- H2O + Se-Adenosylselenohomocysteine → Adenosine + Selenohomocysteine in the cytosol. Se-Adenosylselenohomocysteine Hydrolase (EC 3.3.1.1), encoded by WP_001007142.1.
- ATP + H+ + selenate → Adenylylselenate + Diphosphate in the cytosol. Selenate Adenylyltransferase (EC 2.7.7.4), encoded by WP_000184775.1.
- ATP + H2O + Selenide → AMP + phosphate + Selenophosphate in the cytosol. Selenophosphate Synthase (EC 2.7.9.3), encoded by O3O_RS11575 or (WP_001351355.1 or WP_000371928.1).